Transport, Nuclear in Yarrowia lipolytica CLIB122
Subsystem of Kavšček2015 - Genome-scale metabolic model of Yarrowia lipolytica (iMK735) (27410/group-assingment-team-10), a genome-scale metabolic model of Yarrowia lipolytica CLIB122. It holds 23 reactions.

1. 2 Octaprenyl 6 hydroxyphenol nuclear transport
   2 Octaprenyl 6 hydroxyphenol 5 repeating units [cytosol] <=> 2 Octaprenyl 6 hydroxyphenol 5 repeating units [nucleus]

2. 2 Octaprenyl 6 methoxyprenol nuclear transport
   2 Octaprenyl 6 methoxyphenol 5 repeating units [cytosol] <=> 2 Octaprenyl 6 methoxyphenol 5 repeating units [nucleus]

3. S adenosyl L homocysteine nuclear transport
   S Adenosyl L homocysteine [cytosol] <=> S Adenosyl L homocysteine [nucleus]

4. 2 oxoglutarate nuclear transport via proton symport
   2 Oxoglutarate [cytosol] + H [cytosol] <=> 2 Oxoglutarate [nucleus] + H [nucleus]

5. S adenosyl L methionine nuclear transport
   S Adenosyl L methionine [cytosol] <=> S Adenosyl L methionine [nucleus]

6. aspartate nuclear transport via proton symport
   L Aspartate [cytosol] + H [cytosol] <=> L Aspartate [nucleus] + H [nucleus]

7. N carbomoyl L aspartate transport diffusion
   N Carbamoyl L aspartate [nucleus] <=> N Carbamoyl L aspartate [cytosol]

8. carbamoyl phosphate nuclear transport via diffusion
   Carbamoyl phosphate [cytosol] <=> Carbamoyl phosphate [nucleus]

9. CDP nuclear transport
   CDP [cytosol] <=> CDP [nucleus]

10. CO2 nuclear transport via diffusion
   CO2 [nucleus] <=> CO2 [cytosol]

11. DADP nuclear transport
   dADP [cytosol] <=> dADP [nucleus]

12. dCDP nuclear transport
   dCDP [cytosol] <=> dCDP [nucleus]

13. dGDP nuclear transport
   dGDP [cytosol] <=> dGDP [nucleus]

14. S Dihydrooroate nuclear transport
   S Dihydroorotate [cytosol] <=> S Dihydroorotate [nucleus]

15. dUMP nuclear transport
   dUMP [cytosol] <=> dUMP [nucleus]

16. GDP nuclear transport
   GDP [cytosol] <=> GDP [nucleus]

17. glutamine nuclear transport via proton symport
   L Glutamine [cytosol] + H [cytosol] <=> L Glutamine [nucleus] + H [nucleus]

18. glutamate nuclear transport via proton symport
   L Glutamate [cytosol] + H [cytosol] <=> L Glutamate [nucleus] + H [nucleus]

19. H2O transport nuclear
   H2O [nucleus] <=> H2O [cytosol]

20. phosphate nuclear transport via proton symport
   H [cytosol] + Phosphate [cytosol] <=> H [nucleus] + Phosphate [nucleus]

21. phosphatidyl 1D myo insoitol nuclear transport yeast specific
   phosphatidyl 1D myo inositol yeast specific [cytosol] <=> phosphatidyl 1D myo inositol yeast specific [nucleus]

22. phosphatidyl 1D myo 4 inositol nuclear transport yeast specific
   phosphatidyl 1D myo 4 inositol yeast specific [cytosol] <=> phosphatidyl 1D myo 4 inositol yeast specific [nucleus]

23. UMP nuclear transport
   UMP [cytosol] <=> UMP [nucleus]